One subsystem of EMBL GEMs Pseudoxanthomonas mexicana CCH9 G4, a genome-scale metabolic model of Pseudoxanthomonas mexicana CCH9 G4: 4 reactions and 2 genes.
The model file names no subsystems; reactions are grouped by the subsystem or pathway that their identifiers have in BiGG, VMH, KEGG or MetaCyc, so a group may be only a fragment of its pathway.

- O2 + Catechol -> 2 H+ + Cis,cis-Muconate in the cytosol. Catechol 1,2-dioxygenase; (EC 1.13.11.1), no gene assigned.
- H+ + Cis,cis-Muconate <-> Mucolactone in the cytosol. Muconate cycloisomerase (EC 5.5.1.1), encoded by WP_062358086.1.
- Mucolactone <-> 5-Oxo-4,5-dihydrofuran-2-acetate in the cytosol. Mucolactone isomerase (EC 5.3.3.4), no gene assigned.
- H2O + 5-Oxo-4,5-dihydrofuran-2-acetate -> H+ + 3-Oxoadipate in the cytosol. 3-oxoadipate enol-lactone hydrolase (EC 3.1.1.24), encoded by WP_083538011.1.

Subsystem: Aromatic Compounds Degradation, B Ketoadipate pathway